AGORA 1.03 Bacteroides ovatus SD CC 2a: Pentose phosphate pathway
Organism: Bacteroides ovatus SD CC 2a
20 reactions and 24 genes.

- 5-Dehydro-D-gluconate + H+ + NADPH <-> D-gluconate + NADP+ in the cytosol. 5-dehydro-D-gluconate reductase (EC 1.1.1, 1.1.1.69), encoded by 702444.3.peg.1306.
- ATP + 2-deoxy-D-ribose -> 2-deoxy-D-ribose 5-phosphate(2-) + ADP + H+ in the cytosol. Deoxyribokinase (EC 2.7.1.15), encoded by 702444.3.peg.1522 or (702444.3.peg.3258 and 702444.3.peg.3259) or 702444.3.peg.4860.
- 2-deoxy-D-ribose 5-phosphate(2-) <-> acetaldehyde + Glyceraldehyde 3-phosphate in the cytosol. 2-Deoxy-D-ribose-5-phosphate acetaldehyde-lyase, encoded by 702444.3.peg.1332.
- 2-Dehydro-3-deoxy-D-gluconate 6-phosphate <-> Glyceraldehyde 3-phosphate + pyruvate in the cytosol. 2-dehydro-3-deoxy-D-gluconate-6-phosphate, encoded by 702444.3.peg.654.
- Glyceraldehyde 3-phosphate + Sedoheptulose 7-phosphate <-> D-Erythrose 4-phosphate + D-Fructose 6-phosphate in the cytosol. Transaldolase (EC 2.2.1.2), encoded by 702444.3.peg.163.
- Sedoheptulose 1,7-bisphosphate <-> Dihydroxyacetone phosphate + D-Erythrose 4-phosphate in the cytosol. Sedoheptulose 1,7-bisphosphate D-glyceraldehyde-3-phosphate-lyase (EC 4.1.2, 4.1.2.13), encoded by (702444.3.peg.164 and 702444.3.peg.936) or 702444.3.peg.1828.
- D-Erythrose 4-phosphate + D-xylulose 5-phosphate(2-) <-> D-Fructose 6-phosphate + Glyceraldehyde 3-phosphate in the cytosol. Transketolase (EC 2.2.1.1), encoded by 702444.3.peg.3795.
- alpha-D-Ribose 5-phosphate + D-xylulose 5-phosphate(2-) <-> Glyceraldehyde 3-phosphate + Sedoheptulose 7-phosphate in the cytosol. Transketolase (EC 2.2.1.1), encoded by 702444.3.peg.3795.
- ATP + Sedoheptulose 7-phosphate -> ADP + H+ + Sedoheptulose 1,7-bisphosphate in the cytosol. ATPSedoheptulose 7-phosphate 1-phosphotransferase (EC 2.7.1, 2.7.1.11), encoded by 702444.3.peg.3156 or 702444.3.peg.3406 or 702444.3.peg.932.
- beta-D-glucose 6-phosphate + NADP+ <-> 6-phospho-D-glucono-1,5-lactone + H+ + NADPH in the cytosol. beta-D-Glucose-6-phosphateNADP+ 1-oxoreductase (EC 1.1.1.363, 1.1.1.49), encoded by 702444.3.peg.1693.
- D-Glucose 6-phosphate + NADP+ <-> 6-phospho-D-glucono-1,5-lactone + H+ + NADPH in the cytosol. Glucose 6-Phosphate Dehydrogenase (EC 1.1.1.363, 1.1.1.49), encoded by 702444.3.peg.1693.
- 6-phospho-D-glucono-1,5-lactone + H2O -> 6-Phospho-D-gluconate + H+ in the cytosol. 6-Phosphogluconolactonase (EC 3.1.1.31), encoded by 702444.3.peg.1694.
- 6-Phospho-D-gluconate + NADP+ -> CO2 + NADPH + D-ribulose 5-phosphate(2-) in the cytosol. Phosphogluconate Dehydrogenase (EC 1.1.1.351, 1.1.1.44), encoded by 702444.3.peg.4009.
- D-ribulose 5-phosphate(2-) <-> D-xylulose 5-phosphate(2-) in the cytosol. Ribulose 5-Phosphate 3-Epimerase (EC 5.1.3.1), encoded by 702444.3.peg.550.
- alpha-D-Ribose 5-phosphate <-> D-ribulose 5-phosphate(2-) in the cytosol. Ribose-5-Phosphate Isomerase (EC 5.3.1.6), encoded by 702444.3.peg.1760 or 702444.3.peg.3794.
- ATP + D-ribose -> ADP + H+ + alpha-D-Ribose 5-phosphate in the cytosol. Ribokinase (EC 2.7.1.15), encoded by 702444.3.peg.1522 or (702444.3.peg.3258 and 702444.3.peg.3259) or 702444.3.peg.4860.
- ATP + alpha-D-Ribose 5-phosphate <-> AMP + H+ + 5-Phospho-alpha-D-ribose 1-diphosphate in the cytosol. Phosphoribosylpyrophosphate Synthetase (EC 2.7.6.1), encoded by 702444.3.peg.2273.
- ATP + D-ribulose -> ADP + H+ + D-ribulose 5-phosphate(2-) in the cytosol. D-Ribulokinase, encoded by 702444.3.peg.1402.
- ATP + L-Ribulose -> ADP + H+ + L-Ribulose 5-phosphate in the cytosol. L-ribulokinase (L-ribulose) (EC 2.7.1.16), encoded by 702444.3.peg.1402.
- ATP + D-xylulose -> ADP + H+ + D-xylulose 5-phosphate(2-) in the cytosol. Xylulokinase (EC 2.7.1.17), encoded by 702444.3.peg.4043.

Genes: 702444.3.peg.1306, 702444.3.peg.1522, 702444.3.peg.3258, 702444.3.peg.3259, 702444.3.peg.4860, 702444.3.peg.1332, 702444.3.peg.654, 702444.3.peg.164, 702444.3.peg.936, 702444.3.peg.1828, 702444.3.peg.1693, 702444.3.peg.4009, 702444.3.peg.3156, 702444.3.peg.3406, 702444.3.peg.932, 702444.3.peg.1694, 702444.3.peg.2273, 702444.3.peg.1402, 702444.3.peg.550, 702444.3.peg.1760, 702444.3.peg.3794, 702444.3.peg.163, 702444.3.peg.3795, 702444.3.peg.4043